One subsystem of SRR9220012.asm1 (Gibbons-Lab/2021_microbiome_course_data), a genome-scale metabolic model of an organism or community that the file does not name: 207 reactions and 245 genes.
The model file names no subsystems; reactions are grouped by the subsystem or pathway that their identifiers have in BiGG, VMH, KEGG or MetaCyc, so a group may be only a fragment of its pathway.

1. S-Propane-1,2-diol facilitated transport
   (S)-Propane-1,2-diol [extracellular space] ⇌ (S)-Propane-1,2-diol [cytosol]
   Genes: k141_0_58

2. Lacaldehyde reductase (S-propane-1,2-diol forming), EC 1.1.1.77
   H+ + L-Lactaldehyde + NADH ⇌ (S)-Propane-1,2-diol + NAD+  (cytosol)
   Genes: k141_100_95 or k141_1_5 or k141_20_144

3. 1,3-propanediol dehydrogenase
   3-Hydroxypropanal + H+ + NADPH ⇌ 1,3-Propanediol + NADP+  (cytosol)
   Genes: k141_20_400

4. 2-dehydro-D-gluconate reductase (NADH)
   2-Dehydro-D-gluconate + H+ + NADH → D-Gluconate + NAD+  (cytosol)
   Genes: k141_100_132

5. 5-keto-D-gluconate 5-reductase
   D-Gluconate + NAD+ ⇌ 5-Dehydro-D-gluconate + H+ + NADH  (cytosol)
   Genes: k141_20_117 or k141_20_185

6. 5-dehydro-D-gluconate reductase, EC 1.1.1.69
   5-Dehydro-D-gluconate + H+ + NADPH → D-Gluconate + NADP+  (cytosol)
   Genes: k141_20_117

7. Gluconokinase, EC 2.7.1.12
   ATP + D-Gluconate → 6-Phospho-D-gluconate + ADP + H+  (cytosol)
   Genes: k141_100_121 or k141_20_119 or k141_26_97

8. Phosphogluconate phosphatase
   6-Phospho-D-gluconate + H2O → D-Gluconate + Phosphate  (cytosol)
   Genes: k141_10_51 or k141_20_36

9. L-idonate 5-dehydrogenase, EC 1.1.1.264, 1.1.1.366
   5-Dehydro-D-gluconate + H+ + NADH ⇌ L-Idonate + NAD+  (cytosol)

10. 2-dehydro-D-gluconate reductase (NADPH), EC 1.1.1.215
   2-Dehydro-D-gluconate + H+ + NADPH → D-Gluconate + NADP+  (cytosol)
   Genes: k141_100_132

11. 2hh24dd hydratase
   2-Hydroxyhepta-2-4-dienedioate + H2O → 2,4-Dihydroxyhept-2-enedioate  (cytosol)
   Genes: k141_16_121

12. 2,4-dihydroxyhept-2-ene-1,7-dioic acid aldolase, EC 4.1.2.52
   2,4-Dihydroxyhept-2-enedioate → Pyruvate + Succinic semialdehyde  (cytosol)
   Genes: k141_16_120 or (k141_16_120 and k141_59_3)

13. 2-dehydro-3-deoxy-6-phosphogalactonate aldolase, EC 4.1.2.21, 4.1.2.55
   2-Dehydro-3-deoxy-D-galactonate 6-phosphate ⇌ Glyceraldehyde 3-phosphate + Pyruvate  (cytosol)
   Genes: k141_10_29

14. Glyceraldehyde-3-phosphate phosphatase
   Glyceraldehyde 3-phosphate + H2O → D-Glyceraldehyde + Phosphate  (cytosol)
   Genes: k141_42_243

15. Alcohol dehydrogenase (glycerol), EC 1.1.1.21, 1.1.1.72
   D-Glyceraldehyde + H+ + NADH ⇌ Glycerol + NAD+  (cytosol)
   Genes: k141_100_95 or k141_100_96 or k141_18_16 or k141_1_5 or k141_20_400 or k141_23_74 or k141_45_33 or k141_54_21

16. Glycerol dehydrogenase, EC 1.1.1.6
   Glycerol + NAD+ → Dihydroxyacetone + H+ + NADH  (cytosol)
   Genes: k141_0_80 or k141_49_19

17. Dihydroxyacetone phosphotransferase, EC 2.7.1.121
   Dihydroxyacetone + Phosphoenolpyruvate → Dihydroxyacetone phosphate + Pyruvate  (cytosol)
   Genes: (k141_23_34 and k141_23_35) or (k141_23_34 and k141_23_35 and k141_45_174) or (k141_23_33 and k141_23_34 and k141_23_35 and k141_45_174 and k141_45_175)

18. Alkaline phosphatase, EC 3.1.3.1, 3.1.3.2
   Dihydroxyacetone phosphate + H2O → Dihydroxyacetone + Phosphate  (cytosol)
   Genes: k141_1_24 or k141_20_36

19. L-fuculose 1-phosphate aldolase, EC 4.1.2.17
   L-Fuculose 1-phosphate ⇌ Dihydroxyacetone phosphate + L-Lactaldehyde  (cytosol)
   Genes: k141_20_145 or k141_52_192

20. Glycerol-3-phosphate dehydrogenase (NADP), EC 1.1.1.94
   Glycerol 3-phosphate + NADP+ ⇌ Dihydroxyacetone phosphate + H+ + NADPH  (cytosol)
   Genes: k141_100_77

21. Rhamnulose-1-phosphate aldolase, EC 4.1.2.19
   L-Rhamnulose 1-phosphate ⇌ Dihydroxyacetone phosphate + L-Lactaldehyde  (cytosol)
   Genes: k141_0_33 or k141_0_35

22. Tagatose-bisphosphate aldolase, EC 4.1.2.40
   D-Tagatose 1,6-biphosphate ⇌ Dihydroxyacetone phosphate + Glyceraldehyde 3-phosphate  (cytosol)
   Genes: k141_54_127 or (k141_54_127 and k141_54_134) or (k141_59_157 and k141_59_158)

23. Lactaldehyde dehydrogenase, EC 1.2.1.22
   H2O + L-Lactaldehyde + NAD+ → 2 H+ + L-Lactate + NADH  (cytosol)
   Genes: k141_100_96 or k141_101_14 or k141_23_138 or k141_45_128 or k141_91_29

24. Lacaldehyde reductase (S-propane-1,2-diol forming)
   H+ + L-Lactaldehyde + NADPH → (S)-Propane-1,2-diol + NADP+  (cytosol)
   Genes: k141_91_42

25. Methylisocitrate lyase, EC 4.1.3.30
   Methylisocitrate ⇌ Pyruvate + Succinate  (cytosol)
   Genes: k141_52_4 or k141_91_48

26. 3-oxoacid CoA-transferase (Succinyl-CoA: 3-methylbutanoate)
   3-Methylbutanoic acid + Succinyl-CoA ⇌ Isovaleryl-CoA + Succinate  (cytosol)
   Genes: k141_20_279

27. 3-Methylbutanoyl-CoA:(acceptor) 2,3-oxidoreductase, EC 1.3.8.4, 1.3.8.7, 1.3.99.10
   FAD + Isovaleryl-CoA ⇌ 3-Methylbut-2-enoyl-CoA + FADH2  (cytosol)
   Genes: k141_16_215

28. Propanoyl-CoA: succinate CoA-transferase, EC 2.8.3.1
   Propanoyl-CoA + Succinate → Propionate (n-C3:0) + Succinyl-CoA  (cytosol)
   Genes: k141_20_279

29. Acetate-CoA ligase (ADP-forming), EC 6.2.1.13
   ATP + CoA + Propionate (n-C3:0) → ADP + Phosphate + Propanoyl-CoA  (cytosol)
   Genes: k141_52_64 or k141_91_51

30. 2-methylcitrate synthase, EC 2.3.3.5
   H2O + Oxaloacetate + Propanoyl-CoA → 2-Methylcitrate + CoA + H+  (cytosol)
   Genes: k141_91_49

31. 2-methylcitrate dehydratase, EC 4.2.1.79
   2-Methylcitrate → Cis-2-Methylaconitate + H2O  (cytosol)
   Genes: k141_91_50

32. 2-methylisocitrate dehydratase, EC 4.2.1.99
   Cis-2-Methylaconitate + H2O ⇌ Methylisocitrate  (cytosol)
   Genes: k141_16_290 or k141_23_113 or k141_49_171

33. Propanoyl-CoA:NADP+ 2-oxidoreductase, EC 1.3.1.-, 1.3.1.84
   NADP+ + Propanoyl-CoA ⇌ H+ + NADPH + Propenoyl-CoA  (cytosol)
   Genes: k141_54_21

34. Phosphate acetyltransferase, EC 2.3.1.222, 2.3.1.8
   Phosphate + Propanoyl-CoA → CoA + Propanoyl phosphate  (cytosol)
   Genes: k141_21_86 or k141_45_120

35. Propionate kinase, EC 2.7.2.15
   ADP + Propanoyl phosphate ⇌ ATP + Propionate (n-C3:0)  (cytosol)
   Genes: k141_20_499 or k141_21_87 or k141_42_74

36. Methylmalonyl-CoA mutase
   Succinyl-CoA → (S)-Methylmalonyl-CoA  (cytosol)
   Genes: k141_20_276

37. Methylmalonyl-CoA decarboxylase, EC 4.1.1.41, 4.1.1.9
   H+ + (S)-Methylmalonyl-CoA → CO2 + Propanoyl-CoA  (cytosol)
   Genes: k141_20_278

38. Methylmalonyl-CoA epimerase, EC 5.1.99.1
   (R)-Methylmalonyl-CoA ⇌ (S)-Methylmalonyl-CoA  (cytosol)

39. Methylmalonyl-CoA mutase, EC 5.4.99.2
   Succinyl-CoA → (R)-Methylmalonyl-CoA  (cytosol)
   Genes: k141_20_276

40. Glycerol kinase, EC 2.7.1.30
   ATP + Glycerol → ADP + Glycerol 3-phosphate + H+  (cytosol)
   Genes: k141_0_57 or k141_20_119 or k141_20_148

41. Glycerol-3-phosphatase, EC 3.1.3.2, 3.1.3.21
   Glycerol 3-phosphate + H2O → Glycerol + Phosphate  (cytosol)
   Genes: k141_21_90 or k141_49_82 or k141_55_67

42. 3-hydroxycinnamate hydroxylase, EC 1.14.13.127
   3-hydroxycinnamic acid + H+ + NADH + O2 → 2,3-dihydroxicinnamic acid + H2O + NAD+  (cytosol)
   Genes: k141_91_63

43. 2,3-dihydroxycinnamate 1,2-dioxygenase, EC 1.13.11.16
   2,3-dihydroxicinnamic acid + O2 → H+ + 2-hydroxy-6-ketononatrienedioate  (cytosol)
   Genes: k141_91_64

44. 2-hydroxy-6-ketononotrienedioate hydrolase, EC 3.7.1.14
   H2O + 2-hydroxy-6-ketononatrienedioate → Fumarate + H+ + 2-Oxopent-4-enoate  (cytosol)
   Genes: k141_91_65

45. 2-oxopent-4-enoate hydratase, EC 4.2.1.80
   H2O + 2-Oxopent-4-enoate → 4-Hydroxy-2-oxopentanoate  (cytosol)
   Genes: k141_16_121 or k141_91_66

46. 4-hydroxy-2-oxopentanoate aldolase, EC 4.1.2.n4, 4.1.3.39
   4-Hydroxy-2-oxopentanoate → Acetaldehyde + Pyruvate  (cytosol)
   Genes: k141_91_68

47. Aldehyde dehydrogenase (acetaldehyde, NAD), EC 1.2.1.3, 1.2.1.5
   Acetaldehyde + H2O + NAD+ → Acetate + 2 H+ + NADH  (cytosol)
   Genes: k141_100_96 or k141_20_6 or k141_23_138 or k141_42_224 or k141_45_128 or k141_91_29

48. Aldehyde dehydrogenase (acetaldehyde, NADP), EC 1.2.1.-, 1.2.1.4, 1.2.1.5
   Acetaldehyde + H2O + NADP+ → Acetate + 2 H+ + NADPH  (cytosol)
   Genes: k141_100_96 or k141_16_31 or k141_1_143 or k141_20_394 or k141_20_400 or k141_45_128 or k141_91_29

49. 3-(3-hydroxy-phenyl)propionate hydroxylase, EC 1.14.13.127
   3-(3-hydroxy-phenyl)propionate + H+ + NADH + O2 → 3-(2,3-Dihydroxyphenyl)propanoate + H2O + NAD+  (cytosol)
   Genes: k141_91_63

50. 2,3-dihydroxypheylpropionate 1,2-dioxygenase, EC 1.13.11.16
   3-(2,3-Dihydroxyphenyl)propanoate + O2 → H+ + 2-Hydroxy-6-oxonona-2,4-diene-1,9-dioate  (cytosol)
   Genes: k141_91_64

51. 2-hydroxy-6-ketonona-2,4-dienedioic acid hydrolase, EC 3.7.1.14
   H2O + 2-Hydroxy-6-oxonona-2,4-diene-1,9-dioate → H+ + 2-Oxopent-4-enoate + Succinate  (cytosol)
   Genes: k141_91_65

52. Alpha-amylase
   1,4-alpha-D-glucan → Maltohexaose  (cytosol)
   Genes: k141_42_48

53. Amylomaltase (maltohexaose), EC 2.4.1.25
   Maltose + Maltohexaose → D-Glucose + Maltoheptaose  (cytosol)
   Genes: k141_26_122

54. Xylose isomerase, EC 5.3.1.5
   D-Glucose ⇌ D-Fructose  (cytosol)
   Genes: k141_100_120

55. Hexokinase (D-fructose:ATP), EC 2.7.1.1, 2.7.1.4
   ATP + D-Fructose → ADP + D-Fructose 6-phosphate + H+  (cytosol)
   Genes: k141_100_165 or k141_1_35 or k141_21_35 or k141_59_85

56. Allulose 6-phosphate epimerase, EC 5.1.3.-
   Allulose 6-phosphate ⇌ D-Fructose 6-phosphate  (cytosol)
   Genes: k141_52_82

57. D-fructose 6-phosphate phosphatase
   D-Fructose 6-phosphate + H2O → D-Fructose + Phosphate  (cytosol)
   Genes: k141_10_33 or k141_20_36 or k141_21_90 or k141_55_67 or k141_56_33

58. Mannitol-1-phosphate 5-dehydrogenase, EC 1.1.1.17
   D-Mannitol 1-phosphate + NAD+ ⇌ D-Fructose 6-phosphate + H+ + NADH  (cytosol)
   Genes: k141_100_88

59. Mannose-6-phosphate isomerase, EC 5.3.1.8
   D-Mannose 6-phosphate ⇌ D-Fructose 6-phosphate  (cytosol)
   Genes: k141_42_357 or k141_59_200 or k141_59_210

60. Sorbitol-6-phosphate dehydrogenase, EC 1.1.1.140
   NAD+ + D-Sorbitol 6-phosphate ⇌ D-Fructose 6-phosphate + H+ + NADH  (cytosol)
   Genes: k141_20_47

61. Maltodextrin glucosidase (maltoheptaose), EC 3.2.1.20
   H2O + Maltoheptaose → D-Glucose + Maltohexaose  (cytosol)
   Genes: k141_16_9 or k141_1_43 or k141_55_71

62. Maltodextrin glucosidase (maltohexaose), EC 3.2.1.20
   H2O + Maltohexaose → D-Glucose + Maltopentaose  (cytosol)
   Genes: k141_16_9 or k141_1_43 or k141_55_71

63. Amylomaltase (maltopentaose), EC 2.4.1.25
   Maltose + Maltopentaose → D-Glucose + Maltohexaose  (cytosol)
   Genes: k141_26_122

64. Maltodextrin phosphorylase (maltohexaose), EC 2.4.1.1
   Maltohexaose + Phosphate ⇌ D-Glucose 1-phosphate + Maltopentaose  (cytosol)
   Genes: k141_26_121

65. Maltodextrin phosphorylase (maltopentaose), EC 2.4.1.1
   Maltopentaose + Phosphate ⇌ D-Glucose 1-phosphate + Maltotetraose  (cytosol)
   Genes: k141_26_121

66. Maltodextrin phosphorylase (maltoheptaose), EC 2.4.1.1
   Maltoheptaose + Phosphate ⇌ D-Glucose 1-phosphate + Maltohexaose  (cytosol)
   Genes: k141_26_121

67. Phosphoglucomutase, EC 5.4.2.2, 5.4.2.5, 5.4.2.8
   D-Glucose 1-phosphate ⇌ D-Glucose 6-phosphate  (cytosol)
   Genes: k141_100_73 or k141_10_51 or k141_20_36 or k141_49_96 or k141_54_92 or k141_59_201

68. Alpha,alpha-trehalose-phosphate synthase (UDP-forming), EC 2.4.1.15
   D-Glucose 6-phosphate + UDPglucose → H+ + Alpha,alpha'-Trehalose 6-phosphate + UDP  (cytosol)
   Genes: k141_42_75

69. Trehalose-6-phosphate hydrolase, EC 3.2.1.122, 3.2.1.93
   H2O + Alpha,alpha'-Trehalose 6-phosphate → D-Glucose 6-phosphate + D-Glucose  (cytosol)
   Genes: k141_16_9

70. Trehalose-phosphatase, EC 3.1.3.12
   H2O + Alpha,alpha'-Trehalose 6-phosphate → Phosphate + Trehalose  (cytosol)
   Genes: k141_20_499 or k141_42_74 or k141_42_75

71. Maltose trehalose isomerase, EC 5.4.99.16
   Trehalose ⇌ Maltose  (cytosol)
   Genes: k141_16_9

72. Amylomaltase (maltotriose), EC 2.4.1.25
   Maltose + Maltotriose → D-Glucose + Maltotetraose  (cytosol)
   Genes: k141_26_122

73. Amylomaltase (maltotetraose), EC 2.4.1.25
   Maltose + Maltotetraose → D-Glucose + Maltopentaose  (cytosol)
   Genes: k141_26_122

74. Maltodextrin glucosidase (maltopentaose), EC 3.2.1.20, 3.2.1.74
   H2O + Maltopentaose → D-Glucose + Maltotetraose  (cytosol)
   Genes: k141_16_9 or k141_1_43 or k141_55_71

75. Maltodextrin glucosidase (maltotetraose)
   H2O + Maltotetraose → D-Glucose + Maltotriose  (cytosol)
   Genes: k141_16_9 or k141_1_43 or k141_55_71

76. Maltodextrin glucosidase (maltotriose), EC 3.2.1.20
   H2O + Maltotriose → D-Glucose + Maltose  (cytosol)
   Genes: k141_0_8 or k141_16_9 or k141_1_43 or k141_55_71

77. Alpha,alpha-trehalase, EC 3.2.1.28
   H2O + Trehalose → 2 D-Glucose  (cytosol)
   Genes: k141_100_172 or k141_23_32

78. UDPglucose--hexose-1-phosphate uridylyltransferase, EC 2.7.7.12
   Alpha-D-Galactose 1-phosphate + UDPglucose ⇌ D-Glucose 1-phosphate + UDPgalactose  (cytosol)
   Genes: k141_49_158

79. UDPglucose 4-epimerase, EC 5.1.3.2
   UDPglucose ⇌ UDPgalactose  (cytosol)
   Genes: k141_100_66 or k141_49_159 or k141_51_10

80. Alpha-amylase (periplasm)
   1,4-alpha-D-glucan → Maltohexaose  (periplasm)
   Genes: k141_100_114

81. Arbutin 6-phosphate glucohydrolase, EC 3.2.1.86
   Arbutin 6-phosphate + H2O → D-Glucose 6-phosphate + Hydroquinone  (cytosol)
   Genes: k141_20_259 or k141_20_58 or k141_42_236 or (k141_20_259 and k141_42_236)

82. N-acetylmuramate 6-phosphate hydrolase, EC 4.2.1.126
   N-acetylmuramate 6-phosphate + H2O → N-Acetyl-D-glucosamine 6-phosphate + D-Lactate  (cytosol)
   Genes: k141_45_163

83. N-acetylglucosamine-6-phosphate deacetylase, EC 3.5.1.25
   N-Acetyl-D-glucosamine 6-phosphate + H2O → Acetate + D-Glucosamine 6-phosphate  (cytosol)
   Genes: k141_49_84 or k141_54_129

84. Glucosamine-6-phosphate deaminase, EC 3.5.99.6
   D-Glucosamine 6-phosphate + H2O → D-Fructose 6-phosphate + Ammonium  (cytosol)
   Genes: k141_49_85 or k141_54_123

85. N-acetylmannosamine 6-phosphate epimerase, EC 5.1.3.9
   N-Acetyl-D-mannosamine 6-phosphate ⇌ N-Acetyl-D-glucosamine 6-phosphate  (cytosol)
   Genes: k141_54_50

86. N-Acetylneuraminate lyase, EC 4.1.3.3
   N-Acetylneuraminate → N-Acetyl-D-mannosamine + Pyruvate  (cytosol)
   Genes: k141_54_48

87. N-acetyl-D-mannosamine kinase, EC 2.7.1.60
   N-Acetyl-D-mannosamine + ATP → N-Acetyl-D-mannosamine 6-phosphate + ADP + H+  (cytosol)
   Genes: k141_54_51

88. Adenosine hydrolase, EC 3.2.2.1, 3.2.2.7, 3.2.2.8
   Adenosine + H2O → Adenine + D-Ribose  (cytosol)
   Genes: k141_16_206 or k141_49_69 or k141_59_89

89. Ribokinase, EC 2.7.1.15
   ATP + D-Ribose → ADP + H+ + Alpha-D-Ribose 5-phosphate  (cytosol)
   Genes: k141_0_14 or k141_10_88 or k141_29_4

90. Phosphopentomutase, EC 5.4.2.2, 5.4.2.7
   Alpha-D-Ribose 1-phosphate ⇌ Alpha-D-Ribose 5-phosphate  (cytosol)
   Genes: k141_16_154 or k141_26_159 or k141_54_92 or k141_59_201

91. Ribose 5-phosphate phosphatase
   H2O + Alpha-D-Ribose 5-phosphate → Phosphate + D-Ribose  (cytosol)
   Genes: k141_10_33 or k141_20_36 or k141_21_90 or k141_49_82 or k141_55_67

92. Alcohol dehydrogenase (butanol), EC 1.1.1.-
   Butanol + NAD+ ⇌ Butanal + H+ + NADH  (cytosol)
   Genes: k141_100_95 or k141_23_74

93. Aldehyde dehydrogenase (butanal, NAD)
   Butanal + H2O + NAD+ → Butyrate (n-C4:0) + 2 H+ + NADH  (cytosol)
   Genes: k141_91_29

94. Acetyl-CoA:butyrate-CoA transferase, EC 2.8.3.8
   Acetyl-CoA + Butyrate (n-C4:0) → Acetate + Butanoyl-CoA  (cytosol)
   Genes: k141_59_30 and k141_59_31

95. Aldehyde dehydrogenase (phenylacetaldehyde, NAD), EC 1.2.1.39, 1.2.1.5
   H2O + NAD+ + Phenylacetaldehyde ⇌ 2 H+ + NADH + Phenylacetic acid  (cytosol)
   Genes: k141_100_96 or k141_101_41 or k141_16_124 or k141_23_138 or k141_45_128 or k141_91_29

96. Aldehyde dehydrogenase (propanal, NADP)
   H2O + NADP+ + Propanal → 2 H+ + NADPH + Propionate (n-C3:0)  (cytosol)
   Genes: k141_100_96 or k141_16_31 or k141_20_400

97. Allose kinase, EC 2.7.1.55
   D-Allose + ATP → ADP + D-Allose 6-phosphate + H+  (cytosol)
   Genes: k141_52_81

98. Allose 6-phosphate isomerase, EC 5.3.1.6
   D-Allose 6-phosphate ⇌ Allulose 6-phosphate  (cytosol)
   Genes: k141_52_87

99. Allantoate amidohydrolase, EC 3.5.3.9
   Allantoate + 2 H2O + 2 H+ → CO2 + 2 Ammonium + (-)-Ureidoglycolate  (cytosol)
   Genes: k141_1_158 or k141_1_159

100. Altronate hydrolase, EC 4.2.1.7
   D-Altronate → 2-Dehydro-3-deoxy-D-gluconate + H2O  (cytosol)
   Genes: k141_20_477

101. 2-dehydro-3-deoxygluconokinase, EC 2.7.1.178, 2.7.1.45
   2-Dehydro-3-deoxy-D-gluconate + ATP → 2-Dehydro-3-deoxy-D-gluconate 6-phosphate + ADP + H+  (cytosol)
   Genes: k141_100_165 or k141_10_88 or k141_59_153

102. L-fucose isomerase, EC 5.3.1.3
   D Arabinose ⇌ D-Ribulose  (cytosol)
   Genes: k141_20_147

103. L-arabinose isomerase, EC 5.3.1.4, 5.3.1.5
   L-Arabinose ⇌ L-Ribulose  (cytosol)
   Genes: k141_16_237

104. L-ribulokinase (L-ribulose), EC 2.7.1.16
   ATP + L-Ribulose → ADP + H+ + L-Ribulose 5-phosphate  (cytosol)
   Genes: k141_16_238 or k141_43_36

105. L-ribulose-phosphate 4-epimerase, EC 5.1.3.4
   L-Ribulose 5-phosphate ⇌ D-Xylulose 5-phosphate  (cytosol)
   Genes: k141_100_102 or k141_16_236 or k141_26_153 or k141_52_192

106. L-ascorbate 6-phosphate lactonase, EC 3.1.1.-
   L-ascorbate-6-phosphate + H2O → 3-keto-L-gulonate-6-phosphate + H+  (cytosol)
   Genes: k141_52_186

107. 3-keto-L-gulonate 6-phosphate decarboxylase, EC 4.1.1.85
   3-keto-L-gulonate-6-phosphate + H+ → CO2 + L-Xylulose 5-phosphate  (cytosol)
   Genes: k141_100_104 or k141_52_190

108. L-xylulose 5-phosphate 3-epimerase, EC 5.-.-.-, 5.1.3.22
   L-Xylulose 5-phosphate → L-Ribulose 5-phosphate  (cytosol)
   Genes: k141_100_103 or k141_52_191

109. 6-phospho-beta-glucosidase
   6-Phospho-beta-D-glucosyl-(1,4)-D-glucose + H2O → D-Glucose 6-phosphate + D-Glucose  (cytosol)
   Genes: k141_20_259 or k141_20_58 or k141_42_236

110. 3,5-cyclic-nucleotide phosphodiesterase
   Cyclic diguanosine monophosphate + H2O → 5-Phosphoguanylyl(3->5)guanosine + H+  (cytosol)
   Genes: k141_100_157 or k141_100_166 or k141_18_5 or k141_23_123 or k141_42_139 or k141_45_79 or k141_59_168 or k141_59_32 or k141_91_32

111. Cinnamate dioxygenase, EC 1.14.12.19
   Trans-Cinnamate + H+ + NADH + O2 → Cis-3-(3-carboxyethenyl)-3,5-cyclohexadiene-1,2-diol + NAD+  (cytosol)
   Genes: k141_45_36 and k141_45_38 and k141_45_39 and k141_45_40

112. 2,3-dihydroxycinnamate dehydrogenase, EC 1.3.1.87
   Cis-3-(3-carboxyethenyl)-3,5-cyclohexadiene-1,2-diol + NAD+ → 2,3-dihydroxicinnamic acid + H+ + NADH  (cytosol)
   Genes: k141_45_37

113. Cytidine hydrolase, EC 3.2.2.3, 3.2.2.8
   Cytidine + H2O → Cytosine + D-Ribose  (cytosol)
   Genes: k141_16_206 or k141_49_69 or k141_59_89

114. 2,3-diaminopropionate amonnia lyase, EC 4.3.1.15
   2,3-diaminopropionate + H2O + H+ → 2 Ammonium + Pyruvate  (cytosol)
   Genes: k141_20_229

115. Diacetylchitobiose-6-phosphate hydrolase
   Diacetylchitobiose-6-phosphate + H2O → N-Acetyl-D-glucosamine 6-phosphate + N-Acetyl-D-glucosamine  (cytosol)
   Genes: k141_42_236

116. 2,5-diketo-D-gluconate reductase
   2,5-diketo-D-gluconate + H+ + NADPH → 2-Dehydro-L-gulonate + NADP+  (cytosol)
   Genes: k141_20_401 or k141_31_32

117. 2-Dehydro-L-gulonate reductase to gluconate (NADH)
   2-Dehydro-L-gulonate + H+ + NADH → D-Gluconate + NAD+  (cytosol)
   Genes: k141_100_132

118. 2-Dehydro-L-gulonate reductase to gluconate (NADPH)
   2-Dehydro-L-gulonate + H+ + NADPH → D-Gluconate + NADP+  (cytosol)
   Genes: k141_100_132

119. 2-dehydro-L-gulonate reductase (NADH)
   2-Dehydro-L-gulonate + H+ + NADH → L-Idonate + NAD+  (cytosol)
   Genes: k141_100_132

120. 2-dehydro-L-gulonate reductase (NADPH)
   2-Dehydro-L-gulonate + H+ + NADPH → L-Idonate + NADP+  (cytosol)
   Genes: k141_100_132

121. 2,5-diketo-D-gluconate reductase (NADH)
   2,5-diketo-D-gluconate + H+ + NADH → 5-Dehydro-D-gluconate + NAD+  (cytosol)
   Genes: k141_100_132

122. 2,5-diketo-D-gluconate reductase (NADPH), EC 1.1.1.215
   2,5-diketo-D-gluconate + H+ + NADPH → 5-Dehydro-D-gluconate + NADP+  (cytosol)
   Genes: k141_100_132

123. Deoxyribokinase, EC 2.7.1.15
   ATP + Deoxyribose → 2-Deoxy-D-ribose 5-phosphate + ADP + H+  (cytosol)
   Genes: k141_0_14 or k141_10_88 or k141_29_4

124. Deoxyribose-phosphate aldolase, EC 4.1.2.4
   2-Deoxy-D-ribose 5-phosphate → Acetaldehyde + Glyceraldehyde 3-phosphate  (cytosol)
   Genes: k141_16_152

125. Phosphopentomutase 2 (deoxyribose), EC 5.4.2.7
   2-Deoxy-D-ribose 1-phosphate ⇌ 2-Deoxy-D-ribose 5-phosphate  (cytosol)
   Genes: k141_16_154

126. D(-)-tartrate dehydratase, EC 4.2.1.81
   D-tartrate → H2O + Oxaloacetate  (cytosol)
   Genes: k141_20_109 or k141_42_358 or k141_52_119

127. D-fructose 1-phosphate phosphatase
   D-Fructose 1-phosphate + H2O → D-Fructose + Phosphate  (cytosol)
   Genes: k141_10_33 or k141_20_36 or k141_21_90 or k141_55_67

128. L-fucose isomerase, EC 5.3.1.3
   L-Fucose ⇌ L-fuculose  (cytosol)
   Genes: k141_20_147

129. L-fuculokinase, EC 2.7.1.51
   ATP + L-fuculose → ADP + L-Fuculose 1-phosphate + H+  (cytosol)
   Genes: k141_20_148

130. Beta-fructofuranosidase, EC 3.2.1.26
   H2O + Sucrose 6-phosphate → D-Fructose + D-Glucose 6-phosphate  (cytosol)
   Genes: k141_21_34

131. Fructose-1-phosphate kinase, EC 2.7.1.56
   ATP + D-Fructose 1-phosphate → ADP + D-Fructose 1,6-bisphosphate + H+  (cytosol)
   Genes: k141_59_83

132. Glycerol-2-phosphate phosphatase, EC 3.1.3.19
   Glycerol 2-phosphate + H2O → Glycerol + Phosphate  (cytosol)
   Genes: k141_45_45

133. Glycerol 2-phosphate phosphatase (periplasmic), EC 3.1.3.19
   Glycerol 2-phosphate + H2O → Glycerol + Phosphate  (periplasm)
   Genes: k141_1_24 or k141_52_50

134. Galactarate dehydratase, EC 4.2.1.42
   D-Galactarate → 5-Dehydro-4-deoxy-D-glucarate + H2O  (cytosol)
   Genes: k141_20_509 or k141_42_389

135. 5-dehydro-4-deoxyglucarate aldolase, EC 4.1.2.20
   5-Dehydro-4-deoxy-D-glucarate → 2-Hydroxy-3-oxopropanoate + Pyruvate  (cytosol)
   Genes: k141_20_507

136. Hydroxypyruvate isomerase, EC 5.3.1.22
   Hydroxypyruvate ⇌ 2-Hydroxy-3-oxopropanoate  (cytosol)
   Genes: k141_1_152

137. Tartronate semialdehyde reductase, EC 1.1.1.60
   2-Hydroxy-3-oxopropanoate + H+ + NADH ⇌ (R)-Glycerate + NAD+  (cytosol)
   Genes: k141_1_153 or k141_20_506

138. L-galactonate oxidoreductase, EC 1.1.1.
   L-Galactonate + NAD+ → H+ + NADH + D-Tagaturonate  (cytosol)
   Genes: k141_16_130

139. Glucuronate isomerase (D-galacturonate), EC 5.3.1.12
   D-Galacturonate ⇌ D-Tagaturonate  (cytosol)
   Genes: k141_20_478

140. Tagaturonate reductase, EC 1.1.1.58
   D-Altronate + NAD+ ⇌ H+ + NADH + D-Tagaturonate  (cytosol)
   Genes: k141_43_26

141. Galactonate dehydratase, EC 4.2.1.140, 4.2.1.6
   D-Galactonate → 2-Dehydro-3-deoxy-D-galactonate + H2O  (cytosol)
   Genes: k141_10_28

142. 2-dehydro-3-deoxygalactonokinase, EC 2.7.1.178, 2.7.1.58
   2-Dehydro-3-deoxy-D-galactonate + ATP → 2-Dehydro-3-deoxy-D-galactonate 6-phosphate + ADP + H+  (cytosol)
   Genes: k141_10_30

143. Aldose-1-epimerase, EC 5.1.3.3
   Beta D-Galactose → D-Galactose  (periplasm)
   Genes: k141_49_156

144. A-galactosidase (melibiose), EC 3.2.1.22
   H2O + Melibiose → D-Galactose + D-Glucose  (cytosol)
   Genes: k141_1_43 or k141_52_116 or k141_55_71

145. Galactokinase, EC 2.7.1.6
   ATP + D-Galactose ⇌ ADP + Alpha-D-Galactose 1-phosphate + H+  (cytosol)
   Genes: k141_49_157 or k141_59_204

146. Glucarate dehydratase, EC 4.2.1.40
   D-Glucarate → 5-Dehydro-4-deoxy-D-glucarate + H2O  (cytosol)
   Genes: k141_20_132 or k141_20_133

147. Galactitol-1-phosphate dehydrogenase, EC 1.1.1.251
   Galactitol 1-phosphate + NAD+ ⇌ H+ + NADH + D-Tagatose 6-phosphate  (cytosol)
   Genes: k141_100_69 or k141_42_390 or k141_52_45 or k141_59_162

148. Phosphofructokinase, EC 2.7.1.11, 2.7.1.144, 2.7.1.56
   ATP + D-Tagatose 6-phosphate → ADP + H+ + D-Tagatose 1,6-biphosphate  (cytosol)
   Genes: k141_0_47 or k141_42_247 or k141_59_158

149. Glycolate oxidase
   Glycolate + Ubiquinone-8 → Glyoxylate + Ubiquinol-8  (cytosol)
   Genes: k141_20_364 or (k141_20_362 and k141_20_363 and k141_20_364)

150. Glycolate oxidase
   Glycolate + Menaquinone 8 → Glyoxylate + Menaquinol 8  (cytosol)
   Genes: k141_20_364 or (k141_20_362 and k141_20_363 and k141_20_364)

151. Glycolate oxidase
   2-Demethylmenaquinone 8 + Glycolate → 2-Demethylmenaquinol 8 + Glyoxylate  (cytosol)
   Genes: k141_20_364 or (k141_20_362 and k141_20_363 and k141_20_364)

152. 3-phosphohydroxypyruvate phosphatase
   3-Phosphohydroxypyruvate + H2O → Hydroxypyruvate + Phosphate  (cytosol)
   Genes: k141_42_159

153. Hydroxypyruvate reductase (NADH), EC 1.1.1.26, 1.1.1.29, 1.1.1.81
   H+ + Hydroxypyruvate + NADH → (R)-Glycerate + NAD+  (cytosol)
   Genes: k141_100_132 or k141_103_117 or k141_20_269 or k141_41_14

154. Hydroxypyruvate reductase (NADPH), EC 1.1.1.79, 1.1.1.81
   H+ + Hydroxypyruvate + NADPH → (R)-Glycerate + NADP+  (cytosol)
   Genes: k141_100_132 or k141_103_117 or k141_20_269

155. Myo-Inositol:oxygen oxidoreductase, EC 1.13.99.1
   Myo-Inositol + O2 ⇌ D-Glucuronate + H2O + H+  (cytosol)
   Genes: k141_26_43

156. Glucuronate isomerase (D-glucuronate), EC 5.3.1.12
   D-Glucuronate ⇌ D-Fructuronate  (cytosol)
   Genes: k141_20_478

157. Mannonate oxidoreductase, EC 1.1.1.57
   D-Mannonate + NAD+ ⇌ D-Fructuronate + H+ + NADH  (cytosol)
   Genes: k141_16_82 or k141_43_5

158. B-galactosidase, EC 3.2.1.108, 3.2.1.23
   H2O + Lactose → D-Galactose + D-Glucose  (cytosol)
   Genes: k141_20_462 or k141_59_118 or k141_91_60

159. B-galactosidase, EC 3.2.1.108, 3.2.1.23
   H2O + Lactose → D-Galactose + D-Glucose  (periplasm)
   Genes: k141_59_118

160. Lyxose isomerase, EC 5.3.1.-
   L-Lyxose → L-Xylulose  (cytosol)
   Genes: k141_0_34

161. L-xylulokinase, EC 2.7.1.53
   ATP + L-Xylulose → ADP + H+ + L-Xylulose 5-phosphate  (cytosol)
   Genes: k141_100_105 or k141_16_238

162. Malate decarboxylating oxidoreductase (decarboxylating), EC 1.1.1.83
   D-Malate + NAD+ → CO2 + NADH + Pyruvate  (cytosol)
   Genes: k141_42_172

163. 2-O-alpha-mannosyl-6-phosphate-D-glycerate hydrolase, EC 3.2.1.170
   H2O + 2(alpha-D-Mannosyl-6-phosphate)-D-glycerate → (R)-Glycerate + D-Mannose 6-phosphate  (cytosol)

164. Mannose 6-phosphate phosphatase
   H2O + D-Mannose 6-phosphate → D-Mannose + Phosphate  (cytosol)
   Genes: k141_10_33 or k141_42_243 or k141_55_67 or k141_56_33

165. Hexokinase (D-mannose:ATP), EC 2.7.1.1, 2.7.1.7
   ATP + D-Mannose → ADP + H+ + D-Mannose 6-phosphate  (cytosol)
   Genes: k141_103_31 or k141_1_35

166. Phosphomannomutase, EC 5.4.2.8
   D-Mannose 1-phosphate ⇌ D-Mannose 6-phosphate  (cytosol)
   Genes: k141_54_92 or k141_59_201 or k141_59_211

167. 1-O-Methyl-Beta-D-glucuronidase
   H2O + 1-O-methyl-Beta-D-glucuronate → D-Glucuronate + Methanol  (cytosol)
   Genes: k141_42_353

168. Alcohol dehydrogenase (methanol), EC 1.1.1.244
   Methanol + NAD+ ⇌ Formaldehyde + H+ + NADH  (cytosol)
   Genes: k141_100_95 or k141_1_5 or k141_42_238

169. D-mannonate hydrolyase, EC 4.2.1.8
   D-Mannonate → 2-Dehydro-3-deoxy-D-gluconate + H2O  (cytosol)
   Genes: k141_16_81

170. 2-Oxobutanoate formate lyase, EC 2.3.1.54
   2-Oxobutanoate + CoA → Formate + Propanoyl-CoA  (cytosol)
   Genes: k141_0_85 or k141_79_36 or k141_82_9 or (k141_0_85 and k141_55_65) or (k141_20_498 and k141_79_35) or (k141_79_35 and k141_79_36) or (k141_79_35 and k141_79_36 and k141_82_9)

171. Formyl-CoA Transferase, EC 2.8.3.16
   Formyl-CoA(4-) + Oxalate ⇌ Formate + Oxalyl-CoA  (cytosol)
   Genes: k141_21_23

172. Oxalyl-CoA decarboxylase, EC 4.1.1.8
   H+ + Oxalyl-CoA → CO2 + Formyl-CoA(4-)  (cytosol)
   Genes: k141_21_24

173. Ring 1,2-phenylacetyl-CoA epoxidase (NADPH)
   H+ + NADPH + O2 + Phenylacetyl-CoA → H2O + NADP+ + Ring 1,2-epoxyphenylacetyl-CoA  (cytosol)
   Genes: k141_55_11

174. Ring 1,2-epoxyphenylacetyl-CoA isomerase (oxepin-CoA forming)
   Ring 1,2-epoxyphenylacetyl-CoA ⇌ 2-oxepin-2(3H)-ylideneacetyl-CoA  (cytosol)
   Genes: k141_21_118

175. Oxepin-CoA hydrolase/ 3-oxo-5,6-dehydrosuberyl-CoA semialdehyde dehydrogenase (NADP+)
   2-oxepin-2(3H)-ylideneacetyl-CoA + 2 H2O + NADP+ → 3-oxo-5,6-dehydrosuberyl-CoA + 2 H+ + NADPH  (cytosol)

176. 3-oxo-5,6-dehydrosuberyl-CoA thiolase, EC 2.3.1.223
   3-oxo-5,6-dehydrosuberyl-CoA + CoA → 2,3-dehydroadipyl-CoA + Acetyl-CoA  (cytosol)
   Genes: k141_56_50 or (k141_21_118 and k141_56_50)

177. 2,3-dehydroadipyl-CoA hydratase, EC 4.2.1.17
   2,3-dehydroadipyl-CoA + H2O ⇌ (3S)-3-Hydroxyadipyl-CoA  (cytosol)
   Genes: k141_16_212 or k141_21_43 or k141_56_51

178. Acetyl-CoA:acetoacetyl-CoA transferase, EC 2.8.3.8, 2.8.3.9
   Acetoacetate + Acetyl-CoA → Acetoacetyl-CoA + Acetate  (cytosol)
   Genes: k141_42_276 or (k141_59_30 and k141_59_31)

179. Acetyl-CoA:hexanoate-CoA transferase, EC 2.8.3.8
   Acetyl-CoA + Hexanoate (n-C6:0) → Acetate + Hexanoyl-CoA (n-C6:0CoA)  (cytosol)
   Genes: k141_59_30 and k141_59_31

180. Phytase (periplasm)
   6 H2O + Myo-Inositol hexakisphosphate → Myo-Inositol + 6 Phosphate  (periplasm)
   Genes: k141_35_35

181. Propane-1,2-diol:NADP+ 1-oxidoreductase, EC 1.1.1
   H+ + D-Lactaldehyde + NADPH → (R)-Propane-1,2-diol + NADP+  (cytosol)
   Genes: k141_20_401 or k141_91_42

182. Phenylpropanoate Dioxygenase, EC 1.14.12.19
   H+ + NADH + O2 + Phenylpropanoate → Cis-3-(3-carboxyethyl)-3,5-cyclohexadiene-1,2-diol + NAD+  (cytosol)
   Genes: k141_45_36 and k141_45_38 and k141_45_39 and k141_45_40

183. 2,3-dihydroxyphenylpropionate dehydrogenase, EC 1.3.1.87
   Cis-3-(3-carboxyethyl)-3,5-cyclohexadiene-1,2-diol + NAD+ → 3-(2,3-Dihydroxyphenyl)propanoate + H+ + NADH  (cytosol)
   Genes: k141_45_37

184. Ribose 5-phosphate phosphatase
   H2O + Alpha-D-Ribose 5-phosphate → Phosphate + D-Ribose  (periplasm)
   Genes: k141_1_24 or k141_52_50

185. L-rhamnose isomerase, EC 5.3.1.14
   L-Rhamnose ⇌ L-Rhamnulose  (cytosol)
   Genes: k141_0_34

186. Rhamnulokinase, EC 2.7.1.5
   ATP + L-Rhamnulose → ADP + H+ + L-Rhamnulose 1-phosphate  (cytosol)
   Genes: k141_0_35

187. Ribulose-5-Phosphate Phosphatase
   H2O + D-Ribulose 5-phosphate → Phosphate + D-Ribulose  (cytosol)
   Genes: k141_21_90

188. Sucrose hydrolyzing enzyme, EC 2.4.1.10, 2.4.1.4, 2.4.1.9, 3.2.1.10, 3.2.1.20, 3.2.1.26, 3.2.1.48
   H2O + Sucrose → D-Fructose + D-Glucose  (cytosol)
   Genes: k141_16_9 or k141_21_34

189. D Tagatose 1 phosphate kinase
   ATP + D-Tagatose-1-phosphate → ADP + 3 H+ + D-Tagatose 1,6-biphosphate  (cytosol)
   Genes: k141_42_247

190. L(+)-tartrate dehydratase, EC 4.2.1.32
   L-tartrate → H2O + Oxaloacetate  (cytosol)
   Genes: k141_20_448 and k141_20_449

191. Taurine dioxygenase, EC 1.14.11.17
   2-Oxoglutarate + O2 + Taurine → Aminoacetaldehyde + CO2 + H+ + Sulfite + Succinate  (cytosol)
   Genes: k141_1_13

192. Alpha,alpha-trehalase (periplasm), EC 3.2.1.28
   H2O + Trehalose → 2 D-Glucose  (periplasm)
   Genes: k141_23_32

193. UDP-N-acetyl-D-galactosamine pyrophosphohydrolase (periplasm), EC 3.6.1.45
   H2O + UDP-N-acetyl-D-galactosamine → N-Acetyl-D-galactosamine 1-phosphate + 2 H+ + UMP  (periplasm)
   Genes: k141_1_122

194. N-acetyl-D-galactosamine 1-phosphatase (periplasm), EC 3.1.3.10
   N-Acetyl-D-galactosamine 1-phosphate + H2O → N-Acetyl-D-galactosamine + Phosphate  (periplasm)

195. UDP-N-acetyl-D-glucosamine pyrophosphohydrolase (periplasm), EC 3.6.1.45
   H2O + UDP-N-acetyl-D-glucosamine → N-Acetyl-D-glucosamine 1-phosphate + 2 H+ + UMP  (periplasm)
   Genes: k141_1_122

196. UDPgalactose pyrophosphohydrolase, EC 3.6.1.45
   H2O + UDPgalactose → Alpha-D-Galactose 1-phosphate + 2 H+ + UMP  (periplasm)
   Genes: k141_1_122

197. D-galactose 1-phosphatase, EC 3.1.3.94
   Alpha-D-Galactose 1-phosphate + H2O → D-Galactose + Phosphate  (periplasm)
   Genes: k141_35_22

198. UDPglucose pyrophosphohydrolase, EC 3.6.1.45, 3.6.1.8, 3.6.1.9
   H2O + UDPglucose → D-Glucose 1-phosphate + 2 H+ + UMP  (periplasm)
   Genes: k141_1_122

199. UDP-D-glucuronate pyrophosphohydrolase (periplasm)
   H2O + UDP-D-glucuronate → D-Glucuronate 1-phosphate + 2 H+ + UMP  (periplasm)
   Genes: k141_1_122

200. Uridine hydrolase, EC 3.2.2.3
   H2O + Uridine → D-Ribose + Uracil  (cytosol)
   Genes: k141_16_206 or k141_49_69 or k141_59_89

201. Acyl-CoA dehydrogenase (pentanoyl-CoA)
   FAD + Pentanoyl-CoA ⇌ FADH2 + Pent-2-enoyl-CoA  (cytosol)
   Genes: k141_16_215 or k141_85_6

202. Xylose isomerase, EC 5.3.1.5
   D-Xylose ⇌ D-Xylulose  (cytosol)
   Genes: k141_100_120

203. Xylulokinase, EC 2.7.1.17
   ATP + D-Xylulose → ADP + H+ + D-Xylulose 5-phosphate  (cytosol)
   Genes: k141_100_121 or k141_16_238

204. Gamma-glutamyl-gamma aminobutyric acid dehydrogenase, EC 1.2.1.-
   Gamma-glutamyl-gamma-butyraldehyde + H2O + NADP+ ⇌ Gamma-glutamyl-gamma aminobutyric acid + 2 H+ + NADPH  (cytosol)
   Genes: k141_23_138

205. Gamma-glutamyl-gamma-aminobutyric acid hydrolase, EC 3.5.1.94
   Gamma-glutamyl-gamma aminobutyric acid + H2O → 4-Aminobutanoate + L-Glutamate  (cytosol)
   Genes: k141_23_136

206. Gamma glutamyl putrescine synthase, EC 6.3.1.11
   ATP + L-Glutamate + Putrescine → ADP + Gamma-glutamyl-putrescine + H+ + Phosphate  (cytosol)
   Genes: k141_23_135

207. Gamma glutamyl putrescine oxidase
   Gamma-glutamyl-putrescine + H2O + O2 → Gamma-glutamyl-gamma-butyraldehyde + Hydrogen peroxide + Ammonium  (cytosol)
   Genes: k141_23_139

Genes: k141_0_58, k141_20_400, k141_100_132, k141_16_121, k141_91_63, k141_20_117, k141_20_185, k141_42_48, k141_100_114, k141_20_259, k141_20_58, k141_42_236, k141_42_276, k141_59_30, k141_59_31, k141_52_64, k141_91_51, k141_45_163, k141_54_48, k141_16_206, k141_49_69, k141_59_89, k141_49_84, k141_54_129, k141_100_95, k141_1_5, k141_42_238, k141_100_96, k141_18_16, k141_23_74, k141_45_33, k141_54_21, k141_101_41, k141_16_124, k141_23_138, k141_45_128, k141_91_29, k141_20_6, k141_42_224, k141_16_31, k141_1_143, k141_20_394, k141_1_24, k141_20_36, k141_52_81, k141_52_87, k141_1_158, k141_1_159, k141_52_82, k141_20_477, k141_26_122, k141_54_50, k141_54_51, k141_20_147, k141_16_237, k141_52_186, k141_100_157, k141_100_166, k141_18_5, k141_23_123, k141_42_139, k141_45_79, k141_59_168, k141_59_32, k141_91_32, k141_45_36, k141_45_38, k141_45_39, k141_45_40, k141_20_229, k141_10_30, k141_100_165, k141_10_88, k141_59_153, k141_10_29, k141_16_212, k141_21_43, k141_56_51, k141_23_34, k141_23_35, k141_45_174, k141_23_33, k141_45_175, k141_45_37, k141_91_64, k141_16_120, k141_59_3, k141_20_401, k141_31_32, k141_0_14, k141_29_4, k141_16_152, k141_20_109, k141_42_358, k141_52_119, k141_10_33, k141_21_90, k141_55_67, k141_56_33, k141_20_148, k141_20_145, k141_52_192, k141_21_34, k141_21_23, k141_59_83, k141_45_45, k141_52_50, k141_100_77, k141_49_82, k141_49_85, k141_54_123, k141_35_22, k141_20_509, k141_42_389, k141_16_130, k141_10_28, k141_49_157, k141_59_204, k141_49_156, k141_1_43, k141_52_116, k141_55_71, k141_42_243, k141_23_136, k141_23_139, k141_23_135, k141_20_507, k141_20_132, k141_20_133, k141_100_69, k141_42_390, k141_52_45, k141_59_162, k141_0_80, k141_49_19, k141_20_364, k141_20_362, k141_20_363, k141_0_57, k141_20_119, k141_100_121, k141_26_97, k141_10_51, k141_20_478, k141_103_31, k141_1_35, k141_21_35, k141_59_85, k141_91_65, k141_91_68, k141_1_152, k141_42_159, k141_103_117, k141_20_269, k141_41_14, k141_26_43, k141_100_104, k141_52_190, k141_20_462, k141_59_118, k141_91_60, k141_101_14, k141_20_144, k141_91_42, k141_0_34, k141_100_88, k141_42_172, k141_42_357, k141_59_200, k141_59_210, k141_16_82, k141_43_5, k141_16_215, k141_91_50, k141_52_4, k141_91_48, k141_91_49, k141_42_353, k141_16_290, k141_23_113, k141_49_171, k141_0_8, k141_16_9, k141_26_121, k141_20_278, k141_20_276, k141_16_81, k141_0_85, k141_79_36, k141_82_9, k141_55_65, k141_20_498, k141_79_35, k141_20_279, k141_91_66, k141_21_24, k141_56_50, k141_21_118, k141_55_11, k141_0_47, k141_42_247, k141_59_158, k141_100_73, k141_49_96, k141_54_92, k141_59_201, k141_35_35, k141_59_211, k141_20_499, k141_21_87, k141_42_74, k141_16_154, k141_26_159, k141_21_86, k141_45_120, k141_16_238, k141_43_36, k141_100_102, k141_16_236, k141_26_153, k141_0_35, k141_0_33, k141_20_47, k141_43_26, k141_20_448, k141_20_449, k141_1_13, k141_54_127, k141_54_134, k141_59_157, k141_42_75, k141_100_172, k141_23_32, k141_1_153, k141_20_506, k141_1_122, k141_100_66, k141_49_159, k141_51_10, k141_49_158, k141_85_6, k141_100_103, k141_52_191, k141_100_120, k141_100_105

Subsystem: Alternate Carbon Metabolism